lane122s000600_bin.3.p (franciscozorrilla/soil_auxo), a genome-scale metabolic model of an organism or community that the file does not name: subsystems with one or two reactions
The model file names no subsystems; reactions are grouped by the subsystem or pathway that their identifiers have in BiGG, VMH, KEGG or MetaCyc, so a group may be only a fragment of its pathway.

Ubiquinone and other terpenoid-quinone biosynthesis
1. 2 succinyl 6 hydroxy 2 4 cyclohexadiene 1 carboxylate synthase, EC 2.2.1.9, 2.5.1.64, 4.1.1.71, 4.1.3.-, 4.2.99.20
   2-Oxoglutarate + H+ + Isochorismate ⇌ 2-Succinyl-6-hydroxy-2,4-cyclohexadiene-1-carboxylate + CO2 + Pyruvate  (cytosol)
   Genes: NODE_8_length_15551_cov_2_025139_9
2. AMMQLT8_2
   2-Demethylmenaquinol 8 + S-Adenosyl-L-methionine → S-Adenosyl-L-homocysteine + 3 H+ + Menaquinone 8  (cytosol)

Fructose and mannose metabolism
1. A6PAG
   ATP + D-Galactose → ADP + D-Galactose 6-phosphate + H+  (cytosol)

PHB byosynthesis
1. Acetoacetyl CoA reductase, EC 1.1.1.36
   Acetoacetyl-CoA + H+ + NADPH ⇌ (R)-3-Hydroxybutyryl-CoA + NADP+  (cytosol)

Glycine, serine and threonine metabolism
1. Aminoacetaldehyde CO2 ligase  spontaneous reaction
   2-Aminomalonate semialdehyde + H+ → Aminoacetaldehyde + CO2  (cytosol)
   Genes: none (spontaneous)
2. Glycine-cleavage complex, EC 1.4.4.2
   Glycine + H+ + Lipoylprotein S2X → S Aminomethyldihydrolipoylprotein CH6NS2X + CO2  (cytosol)
   Genes: NODE_383_length_2651_cov_1_973970_1

Aminosugars metabolism
1. Phosphoacetylglucosamine mutase, EC 5.4.2.3
   N-Acetyl-D-glucosamine 6-phosphate ⇌ N-Acetyl-D-glucosamine 1-phosphate  (cytosol)

Alternate Carbon, Butanediol Metabolism
1. Acetoin dehydrogenase
   R Acetoin + CoA + NAD+ → Acetaldehyde + Acetyl-CoA + H+ + NADH  (cytosol)
   Genes: NODE_429_length_2290_cov_1_781292_3 and NODE_9_length_14997_cov_2_108043_12

Purine metabolism (De novo)
1. Phosphoribosylaminoimidazole carboxylase  ATP dependent
   5-amino-1-(5-phospho-D-ribosyl)imidazole + ATP + CO2 + H2O → 5-amino-1-(5-phospho-D-ribosyl)imidazole-4-carboxylate + ADP + 2 H+ + Phosphate  (cytosol)
   Genes: NODE_359_length_2800_cov_2_298935_1
2. Phosphoribosylamine---glycine ligase, EC 6.3.4.13
   ATP + Glycine + 5-Phospho-beta-D-ribosylamine ⇌ ADP + N1-(5-Phospho-D-ribosyl)glycinamide + H+ + Phosphate  (cytosol)

IMP Biosynthesis
1. Phosphoribosylaminoimidazole carboxylase, EC 4.1.1.21
   5-amino-1-(5-phospho-D-ribosyl)imidazole + CO2 ⇌ 5-amino-1-(5-phospho-D-ribosyl)imidazole-4-carboxylate + H+  (cytosol)
   Genes: NODE_359_length_2800_cov_2_298935_1 or (NODE_200_length_4520_cov_1_941931_4 and NODE_200_length_4520_cov_1_941931_6)

Glycerolipid metabolism
1. Alcohol dehydrogenase  glycerol  NADP, EC 1.1.1.2, 1.1.1.21, 1.1.1.372, 1.1.1.72
   D-Glyceraldehyde + H+ + NADPH ⇌ Glycerol + NADP+  (cytosol)
   Genes: NODE_244_length_3847_cov_2_321751_4
2. D-Glyceraldehyde dehydrogenase, EC 1.2.1.3
   D-Glyceraldehyde + H2O + NAD+ → (R)-Glycerate + 2 H+ + NADH  (cytosol)

Propanoate metabolism
1. APAT_1
   ATP + Propionate (n-C3:0) ⇌ Propionyladenylate + Diphosphate  (cytosol)
2. PACPT_1
   CoA + Propionyladenylate ⇌ AMP + Propanoyl-CoA  (cytosol)

ARG transport
1. Arginine/ornithine antiporter
   L-Arginine [extracellular space] + Ornithine [cytosol] ⇌ L-Arginine [cytosol] + Ornithine [extracellular space]

Nicotinate and nicotinamide metabolism
1. L-aspartate oxidase, EC 1.4.1.21
   L-Aspartate + NADP+ → 2 H+ + Iminoaspartate + NADPH  (cytosol)

ROS Detoxification
1. Catalase, EC 1.11.1.21, 1.11.1.6
   2 Hydrogen peroxide → 2 H2O + O2  (cytosol)
   Genes: NODE_374_length_2706_cov_1_660707_1 or NODE_432_length_2269_cov_1_465785_3 or NODE_465_length_2064_cov_1_936085_1
2. Superoxide dismutase, EC 1.15.1.1
   2 H+ + 2 Superoxide anion → Hydrogen peroxide + O2  (cytosol)
   Genes: NODE_168_length_5131_cov_1_910368_3 or NODE_23_length_10527_cov_2_618278_2

Secondary transporters
1. CAt6
   Calcium [cytosol] + Sodium [extracellular space] ⇌ Calcium [extracellular space] + Sodium [cytosol]
   Genes: NODE_141_length_5594_cov_1_993293_2

Carbon metabolism
1. MNXR26399
   Carbon monoxide + 2 Oxidized ferredoxin + H2O ⇌ CO2 + 2 Reduced ferredoxin + 2 H+  (cytosol)

Membrane bioenergetics
1. Menaquinol oxidase  71 protons
   2 H+ [cytosol] + Menaquinol 7 [cytosol] + 0.5 O2 [cytosol] → H2O [cytosol] + 2 H+ [extracellular space] + Menaquinone 7 [cytosol]
   Genes: NODE_85_length_7116_cov_2_578207_6 or NODE_85_length_7116_cov_2_578207_7
2. Nitrate reductase
   2 H+ [cytosol] + Menaquinol 7 [cytosol] + Nitrate [cytosol] → H2O [cytosol] + 2 H+ [extracellular space] + Menaquinone 7 [cytosol] + Nitrite [cytosol]
   Genes: NODE_344_length_2906_cov_1_832450_2

Alternate Carbon and Nitrogen source, D Amino acids Metabolism
1. D Amino acid dehydrogenase  D met
   FAD + H2O + D-Methionine → 2-keto-4-methylthiobutyrate + FADH2 + Ammonium  (cytosol)
2. Cysteine racemase
   L-Cysteine ⇌ D-Cysteine  (cytosol)

Lysine biosynthesis
1. Dihydrodipicolinate reductase (NADH) reversible, EC 1.3.1.26
   2,3-Dihydrodipicolinate + H+ + NADH → NAD+ + 2,3,4,5-Tetrahydrodipicolinate  (cytosol)
   Genes: NODE_63_length_7807_cov_2_319017_5

Riboflavin metabolism
1. GTP cyclohydrolase II
   GTP + 3 H2O → 2 5 Diamino 6 hydroxy 4 5 phosphoribosylamino pyrimidine + Formate + 2 H+ + Diphosphate  (cytosol)
2. Diaminohydroxyphosphoribosylaminopyrimidine deaminase
   2 5 Diamino 6 hydroxy 4 5 phosphoribosylamino pyrimidine + H2O + H+ → 5-Amino-6-(5'-phosphoribosylamino)uracil + Ammonium  (cytosol)
   Genes: NODE_26_length_10061_cov_2_366587_10

Alternate Carbon and Nitrogen source, Amines and Polyamines Metabolism
1. Glycine betaine demethylase
   Glycine betaine + H2O + O2 → N,N-Dimethylglycine + Formaldehyde + Hydrogen peroxide  (cytosol)
2. Dimethylglycine dehydrogenase
   N,N-Dimethylglycine + H2O + NAD+ ⇌ Formaldehyde + H+ + NADH + Sarcosine  (cytosol)

Pyrimidine metabolism
1. Pyrimidine-nucleoside phosphorylase (cytosine), EC 2.4.2.2
   Cytosine + Alpha-D-Ribose 1-phosphate ⇌ Cytidine + Phosphate  (cytosol)
2. DUTP:cytidine 5'-phosphotransferase, EC 2.7.1.48
   Cytidine + DUTP ⇌ CMP + DUDP + H+  (cytosol)

Transport, ABC system
1. L ectoine transport via ABC system  periplasm
   ATP [cytosol] + L Ectoine [periplasm] + H2O [cytosol] → ADP [cytosol] + L Ectoine [cytosol] + H+ [cytosol] + Phosphate [cytosol]

Formaldehyde Metabolism
1. Formaldehyde dismutase
   2 Formaldehyde + H2O → Formate + H+ + Methanol  (cytosol)

Fatty Acid Metabolism
1. Fatty acid oxidation (tetradecanoate)
   ATP + 7 CoA + 6 FAD + 6 H2O + 6 NAD+ + Tetradecanoate (n-C14:0) → 7 Acetyl-CoA + AMP + 6 FADH2 + 6 H+ + 6 NADH + Diphosphate  (cytosol)
2. FAO11
   ATP + 8 CoA + 6 FAD + 7 H2O + Hexadecenoate (n-C16:1) + 7 NAD+ → 8 Acetyl-CoA + AMP + 6 FADH2 + 7 H+ + 7 NADH + Diphosphate  (cytosol)

Oxidoreduction of electron transfer metabolites
1. FORMATE-DEHYDROGENASE-NADP+-RXN
   Formate + NADP+ → CO2 + NADPH  (cytosol)

Iron uptake and metabolism
1. Ferripyoverdine complex formation  P putida KT2440 specific
   Iron (Fe3+) + Pyoverdine P putida specific ⇌ Ferrypyoverdine P putida KT2440 specific  (extracellular space)
   Genes: none (spontaneous)

Galactose metabolism
1. Galactose-6-phosphate isomerase
   D-Galactose 6-phosphate ⇌ D-Tagatose 6-phosphate  (cytosol)
2. Galactose 1 phosphate uridylyltransferase, EC 2.7.7.10, 2.7.7.64
   Alpha-D-Galactose 1-phosphate + H+ + UTP ⇌ Diphosphate + UDPgalactose  (cytosol)

One carbon pool by folate
1. Glycine cleavage complex, EC 2.1.2.10
   S Aminomethyldihydrolipoylprotein CH6NS2X + 5,6,7,8-Tetrahydrofolate → Dihydrolipolprotein H2S2X + 5,10-Methylenetetrahydrofolate + Ammonium  (cytosol)

Lysine degradation
1. GCDH
   Glutaryl-CoA mitochondria ⇌ Crotonoyl-CoA + CO2 + H+  (cytosol)

Membrane Metabolism
1. GGLUCT2
   5 L Glutamyl L alanine → 5-Oxoproline + L-Alanine  (cytosol)

Lysine metabolism
1. Glutaryl-CoA synthetase, EC 6.2.1.6
   ATP + CoA + Glutarate → ADP + Glutaryl-CoA mitochondria + Phosphate  (cytosol)
   Genes: NODE_37_length_9063_cov_2_175495_1

Glucan Metabolism
1. Glucan hydrolysis by beta-1,4- and beta-1,3 glucosidase
   Beta-1,3/1,4-glucan (Barley, n=4, Glc beta1->3,4 Glc) + 3 H2O → 4 D-Glucose  (cytosol)
   Genes: NODE_504_length_1826_cov_2_321326_1
2. Glucan hydrolysis by beta-1,4- and beta-1,3 glucosidase
   Beta-1,3/1,4-glucan (Barley, n=6, Glc beta1->3,4 Glc) + 5 H2O → 6 D-Glucose  (cytosol)
   Genes: NODE_504_length_1826_cov_2_321326_1

Glyoxylate and dicarboxylate metabolism
1. Glycolate oxidase, EC 1.1.3.15
   Glycolate + O2 → Glyoxylate + Hydrogen peroxide  (cytosol)
2. (3R)-3-Hydroxybutanoyl-CoA hydro-lyase, EC 4.2.1.55
   (R)-3-Hydroxybutyryl-CoA ⇌ Crotonoyl-CoA + H2O  (cytosol)

Carbohydrates and related molecules
1. Gluconokinase, EC 2.7.1.12
   ATP + D Gluconate ⇌ 6-Phospho-D-gluconate + ADP + H+  (cytosol)
2. Succinate dehydrogenase
   FADH2 [cytosol] + 2 H+ [extracellular space] + Menaquinone 7 [cytosol] → FAD [cytosol] + 2 H+ [cytosol] + Menaquinol 7 [cytosol]

Other Amino Acid Metabolism
1. G glutamyltransferase, EC 2.3.2.2
   L-Alanine + Reduced glutathione → Cys Gly + 5 L Glutamyl L alanine  (cytosol)
   Genes: NODE_460_length_2103_cov_1_496545_2

Butanoate metabolism
1. HCO3 equilibration reaction, EC 4.2.1.1
   CO2 + H2O ⇌ H+ + Bicarbonate  (cytosol)
   Genes: NODE_681_length_517_cov_0_963636_1 (can also be spontaneous)

Terpenoid backbone biosynthesis
1. Hydroxymethylglutaryl-CoA lyase, EC 4.1.3.4
   Hydroxymethylglutaryl CoA → Acetoacetate + Acetyl-CoA  (cytosol)

Transport of unknown mechanism
1. IBUTt
   Isobutyric acid [cytosol] → Isobutyric acid [extracellular space]

Transport, solvent extrusion
1. Indole transport out via proton antiport  cytosolexternal
   H+ [periplasm] + Indole [cytosol] → H+ [cytosol] + Indole [extracellular space]

Fatty acid elongation
1. B-ketoacyl synthetase (palmitate, n-C16:0), EC 2.3.1.41, 2.3.1.85
   Acetyl-CoA + 20 H+ + 7 Malonyl CoA + 14 NADPH → 7 CO2 + 8 CoA + 6 H2O + Hexadecanoate (n-C16:0) + 14 NADP+  (cytosol)
   Genes: NODE_205_length_4485_cov_2_017015_3 and NODE_28_length_9918_cov_2_031602_2 and NODE_4_length_16663_cov_2_370855_12

Channel-type facilitator
1. Potassium transport out via proton antiport
   H+ [extracellular space] + Potassium [cytosol] → H+ [cytosol] + Potassium [extracellular space]
   Genes: NODE_126_length_5910_cov_1_787588_6 or NODE_585_length_1296_cov_1_283839_1

Inositol phosphate metabolism
1. Myo Inositol 1 phosphate synthase, EC 5.5.1.4
   D-Glucose 6-phosphate → 1D-myo-Inositol 1-phosphate  (cytosol)

Biomass and maintenance functions
1. Nucleoside-triphosphatase (ATP), EC 3.6.1.15, 3.6.1.3, 3.6.1.5, 3.6.1.8, 3.6.3.1, 3.6.3.10, 3.6.3.11, 3.6.3.12, 3.6.3.14, 3.6.3.15, 3.6.3.16, 3.6.3.17, 3.6.3.18, 3.6.3.19, 3.6.3.2, 3.6.3.20, 3.6.3.21, 3.6.3.22, 3.6.3.23, 3.6.3.24, 3.6.3.25, 3.6.3.26, 3.6.3.27, 3.6.3.28, 3.6.3.29, 3.6.3.3, 3.6.3.30, 3.6.3.31, 3.6.3.32, 3.6.3.33, 3.6.3.34, 3.6.3.35, 3.6.3.36, 3.6.3.37, 3.6.3.38, 3.6.3.39, 3.6.3.4, 3.6.3.40, 3.6.3.41, 3.6.3.42, 3.6.3.43, 3.6.3.44, 3.6.3.46, 3.6.3.47, 3.6.3.48, 3.6.3.49, 3.6.3.5, 3.6.3.50, 3.6.3.51, 3.6.3.52, 3.6.3.53, 3.6.3.54, 3.6.3.6, 3.6.3.7, 3.6.3.8, 3.6.3.9, 3.6.4.1, 3.6.4.10, 3.6.4.11, 3.6.4.12, 3.6.4.13, 3.6.4.2, 3.6.4.3, 3.6.4.4, 3.6.4.5, 3.6.4.6, 3.6.4.7, 3.6.4.8, 3.6.4.9
   ATP + H2O → ADP + H+ + Phosphate  (cytosol)
   Genes: NODE_45_length_8644_cov_1_919925_7 or NODE_556_length_1469_cov_1_022270_2
2. ATP maintenance requirement, EC 3.6.1.15, 3.6.1.3, 3.6.1.5
   ATP + H2O → ADP + H+ + Phosphate  (cytosol)

Glutathione metabolism
1. 5-Oxoproline amidohydrolase (ATP-hydrolysing) (ir), EC 3.5.2.9
   5-Oxoproline + ATP + 2 H2O → ADP + L-Glutamate + H+ + Phosphate  (cytosol)

TCA cycle
1. Pyruvate carboxylase, EC 6.4.1.1
   ATP + Bicarbonate + Pyruvate → ADP + H+ + Oxaloacetate + Phosphate  (cytosol)
   Genes: NODE_10_length_13254_cov_2_057145_1 or NODE_321_length_3133_cov_1_865183_1

Aromatic Compound degradation
1. P-cresol methylhydroxylase / 4-hydroxybenzyl alcohol dehydrogenase(membrane bound, enzyme)
   4-Hydroxy-benzyl alcohol [periplasm] + Menaquinone 8 [cytosol] → 4-Hydroxybenzaldehyde [periplasm] + Menaquinol 8 [cytosol]

Stickland Reaction
1. PIBT
   Isobutyryl-CoA + Phosphate → CoA + Isobutanoylphosphate  (cytosol)
2. SR3
   ADP + H+ + Isobutanoylphosphate → ATP + Isobutyric acid  (cytosol)

Translation
1. Pseudouridylate synthase
   Alpha-D-Ribose 5-phosphate + Uracil → H2O + Pseudouridine 5 phosphate  (cytosol)
   Genes: NODE_238_length_3952_cov_2_123355_1

siderophore biosynthesis
1. Salicylate synthase, EC 4.2.99.21
   Isochorismate → Pyruvate + Salicylate  (cytosol)

Redox Metabolism
1. MNXR84814
   6 Reduced ferredoxin + 8 H+ + Sulfite → 6 Oxidized ferredoxin + 3 H2O + Hydrogen sulfide  (cytosol)

MAL transport
1. SUCMALt
   L-Malate [cytosol] + Succinate [extracellular space] ⇌ L-Malate [extracellular space] + Succinate [cytosol]

Tryptophan metabolism
1. Tryptophan transaminase, EC 2.6.1.27
   2-Oxoglutarate + L-Tryptophan ⇌ L-Glutamate + Indolepyruvate  (cytosol)
   Genes: NODE_203_length_4497_cov_1_842760_2

Amino sugar and nucleotide sugar metabolism
1. UAGHD
   H+ + NADH + UDP-N-acetyl-3-O-(1-carboxyvinyl)-D-glucosamine → NAD+ + UDP-N-acetylmuramate  (cytosol)